bin52.mdl (vicru93/Community-scale-metabolic-modelling-in-AD): Fatty acid biosynthesis
Organism: an organism or community that the file does not name
6 reactions and 2 genes.
The model file names no subsystems; reactions are grouped by the subsystem or pathway that their identifiers have in BiGG, VMH, KEGG or MetaCyc, so a group may be only a fragment of its pathway.

reaction | equation | compartment | EC | gene rule | PMID
fatty-acid--CoA ligase (hexadecenoate), peroxisomal | ATP + CoA + hexadecenoate => PPi + AMP + Hexadecenoyl-CoA | cytosol | - | bin52.fa_assembly.RAST.CDS.504 and bin52.fa_assembly.RAST.CDS.504_mRNA | -
Palmitate:CoA ligase (AMP-forming) | ATP + CoA + Palmitate => PPi + AMP + H+ + Palmitoyl-CoA | cytosol | 6.2.1.3 | bin52.fa_assembly.RAST.CDS.504 and bin52.fa_assembly.RAST.CDS.504_mRNA | -
biotin-carboxyl-carrier-protein:carbon-dioxide ligase (ADP-forming) | H2CO3 + Holo-[carboxylase] + ATP => Carboxybiotin-carboxyl-carrier protein + ADP + Phosphate + H+ | cytosol | 6.3.4.14 | - | -
fatty-acyl-ACP synthase (n-C12:0ACP), mitochondrial | Decanoyl-ACP + 2 NADPH + 2 H+ + Malonyl-acyl-carrierprotein- => H2O + 2 NADP + CO2 + Dodecanoyl-ACP + ACP | cytosol | - | - | -
Malonyl-CoA:[acyl-carrier-protein] S-malonyltransferase | H+ + Malonyl-CoA + ACP => CoA + Malonyl-acyl-carrierprotein- | cytosol | 2.3.1.39, 2.3.1.86, 2.3.1.85 | - | -
fatty-acyl-ACP synthase (n-C10:0ACP), mitochondrial | 2 NADPH + 2 H+ + Octanoyl-ACP + Malonyl-acyl-carrierprotein- => H2O + 2 NADP + CO2 + Decanoyl-ACP + ACP | cytosol | - | - | -

Genes: bin52.fa_assembly.RAST.CDS.504, bin52.fa_assembly.RAST.CDS.504_mRNA